One subsystem of AGORA2 Klebsiella pneumoniae subsp pneumoniae KPNIH20, a genome-scale metabolic model of Klebsiella pneumoniae subsp pneumoniae KPNIH20, version 2.01: 6 reactions and 17 genes.
Reactions are grouped by the subsystem they have in other AGORA2 strains.

1. GTP:alpha-D-glucose-1-phosphate guanylyltransferase
   D-Glucose 1-phosphate + GTP + H+ => GDP-glucose + Diphosphate  (cytoplasm)
   Genes: WP_002898180.1 or KPNIH20_RS05665

2. CDP-3,6-dideoxy-D-glucose 2-epimerase
   CDP-3,6-dideoxy-D-glucose <=> CDP-3,6-dideoxy-D-mannose  (cytoplasm)
   Genes: KPNIH20_RS05840 or WP_002883297.1

3. ADP:glucose-1-phosphate adenylyltransferase
   ADP + D-Glucose 1-phosphate + H+ <=> ADP alpha-D-glucoside(2-) + phosphate  (cytoplasm)
   Genes: WP_002915159.1

4. Glucose-1-Phosphate Thymidylyltransferase, EC 2.7.7.24
   dTTP + D-Glucose 1-phosphate + H+ => dTDP-glucose(2-) + Diphosphate  (cytoplasm)
   Genes: KPNIH20_RS05855 or WP_002883307.1 or WP_004152486.1 or KPNIH20_RS01115
   MetaNetX MNXR69063

5. DTDPglucose 4, 6-Dehydratase, EC 4.2.1.46
   dTDP-glucose(2-) => dTDP-4-dehydro-6-deoxy-alpha-D-glucose(2-) + H2O  (cytoplasm)
   Genes: WP_002883303.1 or KPNIH20_RS00795 or KPNIH20_RS01110 or KPNIH20_RS05850 or WP_004152487.1 or KPNIH20_RS01135
   MetaNetX MNXR5009

6. ATP:D-ribose-5-phosphate 1-phosphotransferase
   ATP + alpha-D-Ribose 5-phosphate <=> ADP + H+ + D-Ribose 1,5-bisphosphate  (cytoplasm)
   Genes: WP_002910100.1 or KPNIH20_RS13045

Genes: WP_002898180.1, KPNIH20_RS05665, KPNIH20_RS05840, WP_002883297.1, WP_002915159.1, KPNIH20_RS05855, WP_002883307.1, WP_004152486.1, KPNIH20_RS01115, WP_002910100.1, KPNIH20_RS13045, WP_002883303.1, KPNIH20_RS00795, KPNIH20_RS01110, KPNIH20_RS05850, WP_004152487.1, KPNIH20_RS01135

Subsystem: Nucleotide sugar metabolism